Tyrosine metabolism in Actinobacillus pleuropneumoniae serotype 3 (strain JL03)
Subsystem of Path2Models BMID000000141985, a genome-scale metabolic model of Actinobacillus pleuropneumoniae serotype 3 (strain JL03). It holds 8 reactions and 10 genes.
The model assigns no subsystems; reactions are grouped by the KEGG pathway of their KEGG reaction, so a group may be only a fragment of its pathway. Arrows are two-way because the pipeline did not curate directions.

1. L-tyrosine:2-oxoglutarate aminotransferase, EC 2.6.1.1, 2.6.1.5, 2.6.1.57, 2.6.1.9
   2-oxoglutarate + L-tyrosine zwitterion ⇌ 3-(4-hydroxyphenyl)pyruvate + L-glutamate  (intracellular)
   Genes: APJL_0652 or APJL_0698 or APJL_2071

2. L-Tyrosine:oxygen oxidoreductase (deaminating), EC 1.4.3.2
   H(+) + H2O + dioxygen + L-tyrosine zwitterion ⇌ H(+) + NH4(+) + 3-(4-hydroxyphenyl)pyruvate + hydrogen peroxide  (intracellular)
   Genes: APJL_0652 or APJL_0698 or APJL_2071

3. L-tyrosine:pyruvate aminotransferase, EC 2.6.1.58
   pyruvate + L-tyrosine zwitterion ⇌ 3-(4-hydroxyphenyl)pyruvate + L-alanine zwitterion  (intracellular)
   Genes: APJL_0652 or APJL_0698 or APJL_2071

4. R04777, EC 2.3.1.-
   H(+) + CoA + p-Hydroxyphenylacetylglycine ⇌ glycine + 4-Hydroxyphenylacetyl-CoA  (intracellular)
   Genes: APJL_0918

5. 3,4-dihydroxyphenylethyleneglycol:NAD+ oxidoreductase, EC 1.1.1.1
   3,4-dihydroxyphenylethyleneglycol + NAD(+) ⇌ H(+) + NADH(2-) + 3,4-dihydroxymandelaldehyde  (intracellular)
   Genes: APJL_1029 or APJL_1221 or APJL_2006 or MetaCyc_GIX7_1025_MONOMER or MetaCyc_GIX7_2054_MONOMER

6. 4-hydroxyphenylacetate,NADH:oxygen oxidoreductase (3-hydroxylating), EC 1.14.14.9
   H2O + (3,4-dihydroxyphenyl)acetate + NAD(+) ⇌ H(+) + NADH(2-) + dioxygen + 4-hydroxyphenylacetate  (intracellular)
   Genes: APJL_1367

7. 3-Hydroxyphenylacetate,NADH:oxygen oxidoreductase (3-hydroxylating), EC 1.14.14.9
   H2O + (3,4-dihydroxyphenyl)acetate + NAD(+) ⇌ H(+) + NADH(2-) + 3-hydroxyphenylacetate + dioxygen  (intracellular)
   Genes: APJL_1367

8. 4-Hydroxyphenylethanol:NAD+ oxidoreductase, EC 1.1.1.1, 1.1.1.90
   H(+) + NADH(2-) + (4-hydroxyphenyl)acetaldehyde ⇌ 2-(4-hydroxyphenyl)ethanol + NAD(+)  (intracellular)
   Genes: MetaCyc_GIX7_1025_MONOMER or MetaCyc_GIX7_2054_MONOMER

Genes: APJL_1029, APJL_1221, APJL_2006, MetaCyc_GIX7_1025_MONOMER, MetaCyc_GIX7_2054_MONOMER, APJL_1367, APJL_0652, APJL_0698, APJL_2071, APJL_0918